Cardiolipin Biosynthesis CL(15:0/i-16:0/17:0/21:0) (SMP0663627)

Organism: Rattus norvegicus
Category: Metabolite Pathway / Metabolic
Propagated by homology from SMP0223114

Summary
Cardiolipin (CL) is an important component of the inner mitochondrial membrane where it constitutes about 20% of the total lipid composition. It is essential for the optimal function of numerous enzymes that are involved in mitochondrial energy metabolism (Wikipedia). Cardiolipin biosynthesis occurs mainly in the mitochondria, but there also exists an alternative synthesis route for CDP-diacylglycerol that takes place in the endoplasmic reticulum. This second route may supplement this pathway. All membrane-localized enzymes are coloured dark green in the image. First, dihydroxyacetone phosphate (or glycerone phosphate) from glycolysis is used by the cytosolic enzyme glycerol-3-phosphate dehydrogenase [NAD(+)] to synthesize sn-glycerol 3-phosphate. Second, the mitochondrial outer membrane enzyme glycerol-3-phosphate acyltransferase esterifies an acyl-group to the sn-1 position of sn-glycerol 3-phosphate to form 1-acyl-sn-glycerol 3-phosphate (lysophosphatidic acid or LPA). Third, the enzyme 1-acyl-sn-glycerol-3-phosphate acyltransferase converts LPA into phosphatidic acid (PA or 1,2-diacyl-sn-glycerol 3-phosphate) by esterifying an acyl-group to the sn-2 position of the glycerol backbone. PA is then transferred to the inner mitochondrial membrane to continue cardiolipin synthesis. Fourth, magnesium-dependent phosphatidate cytidylyltransferase catalyzes the conversion of PA into CDP-diacylglycerol. Fifth, CDP-diacylglycerol--glycerol-3-phosphate 3-phosphatidyltransferase synthesizes phosphatidylglycerophosphate (PGP). Sixth, phosphatidylglycerophosphatase and protein-tyrosine phosphatase dephosphorylates PGP to form phosphatidylglycerol (PG). Last, cardiolipin synthase catalyzes the synthesis of cardiolipin by transferring a phosphatidyl group from a second CDP-diacylglycerol to PG. It requires a divalent metal cation cofactor.

References
PMID 15057822, PMID 22673903, PMID 15489334, PMID 15632090